One subsystem of SRR22360842_bin.8 (ParkinsonLab/Chicken_microbiome), a genome-scale metabolic model of an organism or community that the file does not name: 4 reactions and 2 genes.

1. L-methionine methanethiol-lyase (deaminating;2-oxobutanoate-forming), EC 4.4.1.11
   H2O + L-Methionine => NH3 + MTTL + 2-Oxobutyrate  (cytosol)
   Genes: k141_18529_306_1538 or k141_24565_654_1934
   KEGG R00654; MetaNetX MNXR101474

2. Selenomethionine methanethiol-lyase (deaminating), EC 4.4.1.11
   H2O + Selenomethionine <=> NH3 + 2-Oxobutyrate + Methaneselenol  (cytosol)
   Genes: k141_18529_306_1538 or k141_24565_654_1934
   KEGG R04770; MetaNetX MNXR109104

3. L-methionine methanethiol-lyase, EC 4.4.1.11
   L-Methionine <=> MTTL + 2-Aminobut-2-enoate  (cytosol)
   Genes: k141_18529_306_1538 or k141_24565_654_1934
   KEGG R08635; MetaNetX MNXR112155

4. 2-Aminobut-2-enoate aminohydrolase (spontaneous), EC 4.4.1.11
   H2O + 2-Aminobut-2-enoate => NH3 + 2-Oxobutyrate  (cytosol)
   Genes: k141_18529_306_1538 or k141_24565_654_1934
   KEGG R08637; MetaNetX MNXR112157

Subsystem: dimethyl sulfide biosynthesis from methionine